One subsystem of AGORA2 Escherichia coli W26, a genome-scale metabolic model of Escherichia coli W26, version 2.01: 16 reactions and 17 genes.

- 3-Hydroxyphenylacetate + H+ + NADH + O2 -> (3,4-dihydroxyphenyl)acetate + H2O + NAD+ in the cytosol. 3-Hydroxyphenylacetate,NADH:oxygen oxidoreductase (3-hydroxylating) (EC 1.14.13.3), encoded by ECW26_RS19825.
- (3,4-dihydroxyphenyl)acetate + O2 -> 5-Carboxymethyl-2-hydroxymuconate semialdehyde + H+ in the cytosol. 3,4-dihydroxyphenylacetate 2,3-dioxygenase (EC 1.13.11.15), encoded by ECW26_RS19855.
- 5-Carboxymethyl-2-hydroxymuconate semialdehyde + H2O + NAD+ -> 5-Carboxymethyl-2-hydroxymuconate + 2 H+ + NADH in the cytosol. 4 carboxy 2 hydroxymuconate 6 semialdehyde dehydrogenase (EC 1.1.1.312), encoded by ECW26_RS19860.
- 5-Carboxymethyl-2-hydroxymuconate <-> 5-Carboxy-2-oxohept-3-enedioate in the cytosol. 5 carboxymethyl 2 hydroxymuconate delta isomerase (EC 5.3.3.10), encoded by ECW26_RS19850.
- 5-Carboxy-2-oxohept-3-enedioate + H+ -> 2-Hydroxyhepta-2-4-dienedioate + CO2 in the cytosol. 5 carboxy 2 oxohept 3 enedioate decarboxylation (EC 4.1.1.68), encoded by ECW26_RS19865.
- 2-Hydroxyhepta-2-4-dienedioate <-> 2-Oxohept-3-ene-1,7-dioate in the cytosol. 2-hydroxyhepta-2,4-diene-1,7-dioate isomerase (EC 4.1.1.68), encoded by ECW26_RS19865.
- 2-Oxohept-3-ene-1,7-dioate + H2O -> 2,4-Dihydroxyhept-2-enedioate in the cytosol. 2-oxo-hept-3-ene-1,7-dioate hydratase (EC 4.2.1.-), encoded by ECW26_RS19845.
- 2,4-Dihydroxyhept-2-enedioate -> Pyruvate + Succinic semialdehyde in the cytosol. 2,4-dihydroxyhept-2-ene-1,7-dioic acid aldolase (EC 4.1.2.52), encoded by ECW26_RS19840.
- 4-hydroxyphenylacetate + H+ + NADH + O2 -> (3,4-dihydroxyphenyl)acetate + H2O + NAD+ in the cytosol. 4-hydroxyphenylacetate,nadh[c]:oxygen oxidoreductase (3-hydroxylating) (EC 1.14.13.3), encoded by ECW26_RS19825.
- L-Arogenate + NAD+ <-> CO2 + NADH + L-tyrosine in the cytosol. Arogenate dehydrogenase (NAD+) (EC 1.3.1.43), encoded by 1090926.6.2050_10_23.peg.
- S-Adenosyl-L-methionine + NADPH + L-tyrosine <-> 5-Deoxyadenosine + H+ + Iminoglycine + L-methionine + NADP+ + p-Cresol in the cytosol. 2-iminoacetate synthase, encoded by 1090926.6.633.peg.
- 2-Oxoglutarate + L-tyrosine <-> 3-(4-hydroxyphenyl)pyruvate + L-glutamate in the cytosol. Tyrosine Transaminase (EC 2.6.1.1, 2.6.1.5, 2.6.1.57, 2.6.1.9), encoded by 1090926.6.2667_20.peg or 1090926.6.276_21.peg or 1090926.6.3624_21.peg or 1090926.6.4219_21.peg or 1090926.6.559_16.peg.
- 3-(4-hydroxyphenyl)pyruvate + O2 -> CO2 + homogentisate in the cytosol. 4-Hydroxyphenylpyruvate:Oxygen Oxidoreductase (EC 1.13.11.27), encoded by ECW26_RS19380.
- NAD+ + Prephenate -> 3-(4-hydroxyphenyl)pyruvate + CO2 + NADH in the cytosol. prephenate dehydrogenase (EC 1.3.1.12), encoded by 1090926.6.2050_10_23.peg.
- NADP+ + Prephenate -> 3-(4-hydroxyphenyl)pyruvate + CO2 + NADPH in the cytosol. PrephenateNADP+ oxidoreductase(decarboxylating) (EC 1.3.1.13), encoded by ECW26_RS12295.
- H2O + O2 + Tyramine -> (4-hydroxyphenyl)acetaldehyde + Hydrogen peroxide + Ammonium in the cytosol. Tyramine:Oxygen Oxidoreductase (Deaminating) (Flavin-Containing) (Cytosol) (EC 1.4.3.21, 1.4.3.4, 1.4.9.2, 1.4.99.4), encoded by ECW26_RS03450.

Genes: 1090926.6.633.peg, ECW26_RS19380, ECW26_RS19825, ECW26_RS19860, ECW26_RS19865, ECW26_RS19850, ECW26_RS19840, ECW26_RS19855, 1090926.6.2050_10_23.peg, ECW26_RS19845, ECW26_RS12295, ECW26_RS03450, 1090926.6.2667_20.peg, 1090926.6.276_21.peg, 1090926.6.3624_21.peg, 1090926.6.4219_21.peg, 1090926.6.559_16.peg

Subsystem: Tyrosine metabolism